1263762.3 (emmamglass/PATHGENN): Porphyrin and chlorophyll metabolism
Organism: Mycoplasmoides pneumoniae 85084
3 reactions and 2 genes.
The model file names no subsystems; reactions are grouped by the subsystem or pathway that their identifiers have in BiGG, VMH, KEGG or MetaCyc, so a group may be only a fragment of its pathway.
The model names genes by KEGG entries, such as kal:KALB_1452. These are probably homologs, not this organism's own genes.

reaction | equation | compartment | EC | gene rule | PMID
Anaerobic Cobalt Chelatase | Co2+ + Sirohydrochlorin <-> Cobalt-precorrin 2 + 2 H+ | cytosol | 4.99.1.3 | kal:KALB_1452 | -
S-Adenosyl-L-Methionine:Cobalt-Precorrin-5B (C1)-Methyltransferase | Cobalt-precorrin 5B + S-Adenosyl-L-methionine <-> S-Adenosyl-homocysteine + Cobalt-precorrin 6 + H+ | cytosol | 2.1.1.195 | pth:PTH_0951 | -
RXN-5285 | Divinylprotochlorophyllide + NADPH + H+ -> Divinyl chlorophyllide a + NADP | cytosol | 1.3.1.33 | - | -

Genes: kal:KALB_1452, pth:PTH_0951